One subsystem of Genome-scale model of Yarrowia lipolytica W29 (yhong075-sketch/iyali26_gem), a genome-scale metabolic model of Yarrowia lipolytica: 19 reactions and 16 genes.

1. NAD kinase, EC 2.7.1.23
   NAD + ATP + H+_p+1 => NADP(+)_C21H28N7O17P3 + ADP  (mitochondria)
   Genes: COBRAProtein501 [YALI1E28545g] or YALI1_E32908g [YALI1E32908g] or YALI1_E21312g [YALI1E21312g]
   Rhea 18629, 18630; KEGG R00104; MetaNetX MNXR101882

2. NADH kinase, EC 2.7.1.86
   NADH + ATP => NADPH + ADP  (cytoplasm)
   Genes: COBRAProtein501 [YALI1E28545g] or YALI1_E32908g [YALI1E32908g]
   Rhea 12260, 12261; KEGG R00105; MetaNetX MNXR106390

3. NADH kinase mitochondrial, EC 2.7.1.86
   NADH + ATP => NADPH + ADP  (mitochondria)
   Genes: COBRAProtein501 [YALI1E28545g] or YALI1_E32908g [YALI1E32908g] or YALI1_E21312g [YALI1E21312g]

4. NAPRtase, EC 2.4.2.11, 6.3.4.21
   3 H+_p+1 + nicotinate + PRPP => diphosphate + nicotinic acid D-ribonucleotide  (mitochondria)
   Genes: YALI1_B00214g [YALI1B00214g]
   MetaNetX MNXR188491

5. nicotinate-nucleotide diphosphorylase (carboxylating), EC 2.4.2.19
   3 H+_p+1 + PRPP + quinolinate => carbon dioxide + diphosphate + nicotinic acid D-ribonucleotide  (mitochondria)
   Genes: YALI1_E08382g [YALI1E08382g]
   Rhea 12733, 12734; KEGG R03348; MetaNetX MNXR188515

6. NAD kinase, EC 2.7.1.23
   NAD + ATP + H+_p+1 => NADP(+)_C21H28N7O17P3 + ADP  (cytoplasm)
   Genes: COBRAProtein501 [YALI1E28545g] or YALI1_E32908g [YALI1E32908g]
   Rhea 18629, 18630; KEGG R00104; MetaNetX MNXR101882

7. NAD synthase, EC 6.3.5.1
   H2O + L-glutamine + ATP + deamido-NAD(+) => L-glutamate + AMP + NAD + diphosphate  (cytoplasm)
   Genes: YALI1_A21156g [YALI1A21156g]
   Rhea 24384, 24385; KEGG R00257; MetaNetX MNXR190938

8. NAPRtase, EC 2.4.2.11, 6.3.4.21
   5 H+_p+1 + PRPP + nicotinate => diphosphate + nicotinate D-ribonucleotide  (cytoplasm)
   Genes: YALI1_B00214g [YALI1B00214g]
   MetaNetX MNXR137773

9. nicotinate-nucleotide adenylyltransferase, EC 2.7.7.1, 2.7.7.18
   ATP + nicotinate D-ribonucleotide => diphosphate + deamido-NAD(+)  (cytoplasm)
   Genes: COBRAProtein538 [YALI1E30400g] or YALI1_A20611g [YALI1A20611g]
   Rhea 22860, 22861; KEGG R03005; MetaNetX MNXR188513

10. nucleotidase (nicotinate D-ribonucleotide), EC 3.1.3.5
   H2O + nicotinate D-ribonucleotide => phosphate + nicotinate D-ribonucleoside  (cytoplasm)
   Genes: COBRAProtein871 [YALI1A07887g] or YALI1_C27229g [YALI1C27229g]

11. purine-nucleoside phosphorylase (nicotinate), EC 2.4.2.1
   phosphate + nicotinate D-ribonucleoside <=> H+_p+1 + nicotinate + alpha-D-ribose 1-phosphate  (cytoplasm)
   Genes: YALI1_F37714g [YALI1F37714g]
   KEGG R02295; MetaNetX MNXR188521

12. nicotinate-nucleotide diphosphorylase (carboxylating), EC 2.4.2.19
   5 H+_p+1 + PRPP + quinolinate => carbon dioxide + diphosphate + nicotinate D-ribonucleotide  (cytoplasm)
   Genes: YALI1_E08382g [YALI1E08382g]
   Rhea 12733, 12734; KEGG R03348; MetaNetX MNXR188515

13. nucleotidase (NMN), EC 3.1.3.5
   H2O + NMN + H+_p+1 => phosphate + nicotinamide ribose  (cytoplasm)
   Genes: COBRAProtein871 [YALI1A07887g] or YALI1_C27229g [YALI1C27229g]

14. purine-nucleoside phosphorylase, EC 2.4.2.1, 2.4.2.28
   phosphate + nicotinamide ribose => H+_p+1 + nicotinamide + alpha-D-ribose 1-phosphate  (cytoplasm)
   Genes: YALI1_F05220g [YALI1F05220g] and YALI1_F37714g [YALI1F37714g] and COBRAProtein56 [YALI1B17871g]
   KEGG R02294; MetaNetX MNXR188678

15. nicotinamidase, EC 3.5.1.19, 3.5.1.4
   H2O + nicotinamide => ammonium + nicotinate  (cytoplasm)
   Genes: COBRAProtein536 [YALI1A22129g]
   Rhea 14545, 14546; KEGG R01268; MetaNetX MNXR101977

16. nicotinamide N-methyltransferase, EC 2.1.1.1, 2.1.1.-
   S-adenosyl-L-methionine + nicotinamide => S-adenosyl-L-homocysteine + 1-methylnicotinamide  (cytoplasm)
   Genes: COBRAProtein537 [YALI1A09408g]
   KEGG R10404; MetaNetX MNXR113746

17. ribosylnicotinamide kinase, EC 2.7.1.22
   ATP + nicotinamide ribose => H+_p+1 + ADP + NMN  (cytoplasm)
   Genes: YALI1_B19348g [YALI1B19348g]
   Rhea 14017, 14018; KEGG R02324; MetaNetX MNXR188814

18. nicotinamide-nucleotide adenylyltransferase, EC 2.7.7.18, 2.7.7.1
   ATP + NMN => NAD + diphosphate  (cytoplasm)
   Genes: COBRAProtein538 [YALI1E30400g] or YALI1_A20611g [YALI1A20611g]
   Rhea 21360, 21361; KEGG R00137; MetaNetX MNXR95841

19. nicotinate riboside kinase, EC 2.7.1.22
   ATP + nicotinate D-ribonucleoside => H+_p+1 + ADP + nicotinate D-ribonucleotide  (cytoplasm)
   Genes: YALI1_B19348g [YALI1B19348g]

Subsystem: Nicotinate and nicotinamide metabolism